A KEGG organism pathway
Organism: Rhodococcus opacus B4 (Prokaryotes > Bacteria > Actinomycetota > Rhodococcus)
The steps and any description are KEGG's general ones. This genome's genes are matched to them by orthology.

## Interactions and regulation (reference wiring, genes placed by orthology)
- Key: -> activation, -| inhibition, => induced expression, =| repressed expression, --- binding, -+- dissociation, ..> indirect effect, -/- lost interaction, ... state change.
- ptsI -> ptsH (phosphorylation)
- ptsH -> ROP_12550 [crr]; ROP_12530 [nagE] (phosphorylation)
- ROP_12550 [crr] is linked to D-Glucose 6-phosphate (relation type not given)
- ROP_12530 [nagE] is linked to N-Acetyl-D-glucosamine 6-phosphate (relation type not given)
- ROP_12550 [crr] is linked to Maltose 6'-phosphate/D-Glucose 6-phosphate (relation type not given)
- ROP_12550 [crr] is linked to Arbutin 6-phosphate/Salicin 6-phosphate/6-Phospho-beta-D-glucosyl-(1,4)-D-glucose (relation type not given)
- ROP_12550 [crr] is linked to N-Acetylmuramic acid 6-phosphate (relation type not given)
- ROP_12550 [crr] is linked to alpha,alpha'-Trehalose 6-phosphate (relation type not given)
- ptsH -> ROP_67680 [fruA] (phosphorylation)
- D-Glucose is linked to ROP_12550 [crr] (relation type not given)
- fruK is linked to beta-D-Fructose 1,6-bisphosphate (relation type not given)
- N-Acetyl-D-glucosamine is linked to ROP_12530 [nagE] (relation type not given)
- Maltose/D-Glucose is linked to ROP_12550 [crr] (relation type not given)
- Arbutin/Salicin/Cellobiose is linked to ROP_12550 [crr] (relation type not given)
- alpha,alpha-Trehalose is linked to ROP_12550 [crr] (relation type not given)
- N-Acetylmuramate is linked to ROP_12550 [crr] (relation type not given)

## Genes
- ptsI (ROP_67710): phosphoenolpyruvate--protein phosphotransferase [K08483; EC 2.7.3.9]
- ptsI (ROP_12510): phosphoenolpyruvate--protein phosphotransferase [K08483; EC 2.7.3.9]
- ptsH (ROP_12520): phosphocarrier protein HPr [K02784]
- ptsH (ROP_67670): phosphocarrier protein HPr [K02784]
- ROP_12550: phosphotransferase system enzyme IIA component [K02777; EC 2.7.1.-]
- ROP_12530: phosphotransferase system enzyme IIC component [K02804; EC 2.7.1.193]
- ROP_67680: putative fructose-specific phosphotransferase system enzyme II [K02770; EC 2.7.1.202]
- fruK (ROP_67690): putative 1-phosphofructokinase [K00882; EC 2.7.1.56]

This pathway is Phosphotransferase system (PTS) - Rhodococcus opacus B4.
KEGG pathway rop02060
Class: Environmental Information Processing > Membrane transport
